Transport, Outer Membrane in an organism or community that the file does not name
Subsystem of SRR9222136.asm1 (Gibbons-Lab/2021_microbiome_course_data), a genome-scale metabolic model of an organism or community that the file does not name. It holds 41 reactions and 11 genes.
The model file names no subsystems; reactions are grouped by the subsystem or pathway that their identifiers have in BiGG, VMH, KEGG or MetaCyc, so a group may be only a fragment of its pathway.

reaction | equation | compartment | EC | gene rule | PMID
1,4-alpha-D-glucan transport via diffusion (extracellular to periplasm) irreversible | 1,4-alpha-D-glucan [extracellular space] => 1,4-alpha-D-glucan [periplasm] | several | 2.4.1.161 | - | -
2 5 diketo D gluconate transport via diffusion  extracellular to periplasm | 2,5-diketo-D-gluconate [extracellular space] <=> 2,5-diketo-D-gluconate [periplasm] | several | - | - | -
4-Hydroxybenzoate transport (extracellular) | 4-Hydroxybenzoate [extracellular space] <=> 4-Hydroxybenzoate [periplasm] | several | - | - | -
4 Oxopentanoate transport via diffusion | 4 Oxopentanoate [extracellular space] <=> 4 Oxopentanoate [periplasm] | several | - | - | -
Ampicilin transport  extracellular | Ampicillin [extracellular space] <=> Ampicillin [periplasm] | several | - | - | -
Chloramphenicol transport via TolC system | Chloramphenicol [periplasm] + H+ [periplasm] => Chloramphenicol [extracellular space] + H+ [cytosol] | several | - | k141_77_40 or (k141_13_72 and k141_49_168) or (k141_32_40 and k141_49_168) or (k141_13_71 and k141_32_40 and k141_49_168) | -
Co transport via diffusion (extracellular to periplasm) | Carbon monoxide [extracellular space] <=> Carbon monoxide [periplasm] | several | - | none (spontaneous) | -
Deoxyadenosine transport via diffusion (extracellular to periplasm) | Deoxyadenosine [extracellular space] <=> Deoxyadenosine [periplasm] | several | - | - | -
Deoxycytidine transport via diffusion (extracellular to periplasm) | Deoxycytidine [extracellular space] <=> Deoxycytidine [periplasm] | several | - | - | -
Doxorubicin transport via TolC system | Doxorubicin [periplasm] + H+ [periplasm] => Doxorubicin [extracellular space] + H+ [cytosol] | several | - | (k141_13_72 and k141_49_168) or (k141_32_40 and k141_49_168) | -
Deoxyuridine transport via diffusion (extracellular to periplasm) | Deoxyuridine [extracellular space] <=> Deoxyuridine [periplasm] | several | - | - | -
Ferric-dicitrate transport via ton system (extracellular) | Fe(III)dicitrate [extracellular space] + H+ [periplasm] => Fe(III)dicitrate [periplasm] + H+ [cytosol] | several | - | k141_59_190 or k141_70_82 | -
Fe-enterobactin transport via ton system (extracellular) | Fe-enterobactin [extracellular space] + H+ [periplasm] => Fe-enterobactin [periplasm] + H+ [cytosol] | several | - | k141_44_312 or k141_59_138 or k141_59_187 | -
Fusidic acid transport via TolC system | Fusidic acid [periplasm] + H+ [periplasm] => Fusidic acid [extracellular space] + H+ [cytosol] | several | - | (k141_13_72 and k141_49_168) or (k141_32_40 and k141_49_168) | -
Heptanoate transport via diffusion  extracellular to periplasm | Heptanoate [extracellular space] => Heptanoate [periplasm] | several | - | - | -
Indole 3 acetate transport  exterior | Indole 3 acetate [periplasm] <=> Indole 3 acetate [extracellular space] | several | - | - | -
MaltoseMaltotriose transport via diffusion (extracellular to periplasm) irreversible | Maltose [extracellular space] => Maltose [periplasm] | several | - | - | -
1-O-methyl-Beta-D-glucuronate via diffusion (extracellular) | 1-O-methyl-Beta-D-glucuronate [extracellular space] <=> 1-O-methyl-Beta-D-glucuronate [periplasm] | several | - | - | -
M xylene  outer membrane porin transport | M-Xylene [extracellular space] <=> M-Xylene [periplasm] | several | - | - | -
Nitrogen exchange, diffusion (extra-organism to periplasm) | Nitrogen [extracellular space] <=> Nitrogen [periplasm] | several | - | - | -
7 Phenylheptanoic acid transport via diffusion  extracellular to periplasm | 7 Phenylheptanoic acid [extracellular space] => 7 Phenylheptanoic acid [periplasm] | several | - | - | -
6 Phenylhexanoic transport via diffusion  extracellular to periplasm | 6 Phenylhexanoic acid [extracellular space] => 6 Phenylhexanoic acid [periplasm] | several | - | - | -
Heme ton dependend transport system  extracellular to periplasm | H+ [periplasm] + Protoheme [extracellular space] => H+ [cytosol] + Protoheme [periplasm] | several | - | k141_36_91 | -
8 Phenyloctanoic acid transport via diffusion  extracellular to periplasm | 8 Phenyloctanoic acid [extracellular space] => 8 Phenyloctanoic acid [periplasm] | several | - | - | -
5 Phenylvaleric acid transport via diffusion  extracellular to periplasm | 5 phenylvaleric acid [extracellular space] => 5 phenylvaleric acid [periplasm] | several | - | - | -
Pentanoate transport via diffusion (extracellular to periplasm) | Pentanoate [extracellular space] <=> Pentanoate [periplasm] | several | - | - | -
P xylene  outer membrane porin transport | P-methyltoluene [extracellular space] <=> P-methyltoluene [periplasm] | several | - | - | -
R 3 Hydroxy acid transport diffusion C101  extracellular to periplasm | 3 Hydroxy 4Z decenic acid [periplasm] <=> 3 Hydroxy 4Z decenic acid [extracellular space] | several | - | - | -
R 3 Hydroxy acid transport diffusion C70  extracellular to periplasm | 3 hydroxyheptanoic acid [periplasm] <=> 3 hydroxyheptanoic acid [extracellular space] | several | - | - | -
R 3 Hydroxyphenyl acid transport diffusion C50  extracellularperiplasm | 3 Hydroxy 5 phenylpentanoic acic [periplasm] <=> 3 Hydroxy 5 phenylpentanoic acic [extracellular space] | several | - | - | -
R 3 Hydroxyphenyl acid transport diffusion C60  extracellularperiplasm | 3 Hydroxy 6 phenylhexanoic acid [periplasm] <=> 3 Hydroxy 6 phenylhexanoic acid [extracellular space] | several | - | - | -
R 3 Hydroxyphenyl acid transport diffusion C70  extracellularperiplasm | 3 Hydroxy 7 phenylheptanoic acid [periplasm] <=> 3 Hydroxy 7 phenylheptanoic acid [extracellular space] | several | - | - | -
R 3 Hydroxyphenyl acid transport diffusion C80  extracellularperiplasm | 3 Hydroxy 8 phenyloctanoic acid [periplasm] <=> 3 Hydroxy 8 phenyloctanoic acid [extracellular space] | several | - | - | -
Salmochelin S4 Fe III transport via ton system extracellular | H+ [periplasm] + Salmochelin-S4-Fe-III [extracellular space] => H+ [cytosol] + Salmochelin-S4-Fe-III [periplasm] | several | - | k141_44_312 or k141_59_138 or k141_59_187 | -
Siroheme ton dependend transport system  extracellular to periplasm | H+ [periplasm] + Siroheme [extracellular space] => H+ [cytosol] + Siroheme [periplasm] | several | - | k141_36_91 | -
Trinitrotoluene transport via diffusion  extracellular to periplasm  irreversible | 2 4 6 Trinitrotoluene [extracellular space] => 2 4 6 Trinitrotoluene [periplasm] | several | - | - | -
Toluene  outer membrane porin transport | Toluene [extracellular space] <=> Toluene [periplasm] | several | - | - | -
Tetracycline transport via TolC system | H+ [periplasm] + Tetracycline [periplasm] => H+ [cytosol] + Tetracycline [extracellular space] | several | - | k141_77_40 or (k141_13_72 and k141_49_168) or (k141_32_40 and k141_49_168) or (k141_13_71 and k141_32_40 and k141_49_168) | -
Uridine transport via diffusion (extracellular to periplasm) | Uridine [extracellular space] <=> Uridine [periplasm] | several | - | - | -
Novobiocin transport via diffusion (extracellular to periplasm) | Novobiocin [extracellular space] <=> Novobiocin [periplasm] | several | - | none (spontaneous) | -
Novobiocin transport via TolC system | H+ [periplasm] + Novobiocin [periplasm] => H+ [cytosol] + Novobiocin [extracellular space] | several | - | (k141_13_72 and k141_49_168) or (k141_32_40 and k141_49_168) | -